EMBL GEMs Campylobacter jejuni subsp jejuni NCTC 11168 ATCC 700819: Tyrosine metabolism
Organism: Campylobacter jejuni subsp jejuni NCTC 11168 ATCC 700819
3 reactions and 1 gene.
The model file names no subsystems; reactions are grouped by the subsystem or pathway that their identifiers have in BiGG, VMH, KEGG or MetaCyc, so a group may be only a fragment of its pathway.

reaction | equation | compartment | EC | gene rule | PMID
4 carboxy 2 hydroxymuconate 6 semialdehyde dehydrogenase | H2O + NAD+ + 2-Hydroxy-5-carboxymethylmuconate-Semialdehyde -> 2 H+ + NADH + 5-Carboxymethyl-2-hydroxymuconate | cytosol | 1.2.1.60 | - | -
5 carboxymethyl 2 hydroxymuconate delta isomerase | 5-Carboxymethyl-2-hydroxymuconate -> 5-Carboxy-2-oxohept-3-enedioate | cytosol | 5.3.3.10 | - | -
2-hydroxyhepta-2,4-diene-1,7-dioate isomerase | 2-Hydroxyhepta-2-4-dienedioate <-> 2-Oxohept-3-ene-1,7-dioate | cytosol | - | YP_002343493.1 | -